Pathway: D-Amino acid metabolism - Rhodovulum sp. HP10
KEGG pathway rhov00470
Organism: Rhodovulum sp. HP10 (Prokaryotes > Bacteria > Alphaproteobacteria > Rhodovulum)
Projected from a reference pathway through KEGG orthologs, so not all of it need apply to this organism.
Class: Metabolism > Metabolism of other amino acids

[Reactions]
D-Arginine => 5-Guanidino-2-oxopentanoate. D-Arginine + Acceptor + H2O <=> 5-Guanidino-2-oxopentanoate + Ammonia + Reduced acceptor (R11018, EC 1.4.99.6). Catalysed by D-arginine dehydrogenase: ACK8CO_04840.
D-Ornithine <=> 5-Amino-2-oxopentanoic acid. D-Ornithine + 2-Oxo acid <=> 5-Amino-2-oxopentanoic acid + D-Amino acid (R02459, EC 2.6.1.21). Catalysed by D-alanine transaminase: ACK8CO_16735.
D-Arginine <=> 5-Guanidino-2-oxopentanoate. D-Arginine + 2-Oxo acid <=> 5-Guanidino-2-oxopentanoate + D-Amino acid (R02924, EC 2.6.1.21). Catalysed by D-alanine transaminase: ACK8CO_16735.
L-Alanine <=> D-Alanine (R00401, EC 5.1.1.1). Catalysed by alanine racemase: alr (ACK8CO_18700).
D-Alanine <=> Pyruvate. D-Alanine + 2-Oxoglutarate <=> Pyruvate + D-Glutamate (R01148, EC 2.6.1.21). Catalysed by D-alanine transaminase: ACK8CO_16735.
D-Alanine => D-Alanyl-D-alanine. ATP + 2 D-Alanine <=> ADP + Orthophosphate + D-Alanyl-D-alanine (R01150, EC 6.3.2.4). Catalysed by D-alanine-D-alanine ligase: ACK8CO_03910.
D-Alanine <=> Pyruvate. D-Amino acid + Pyruvate <=> 2-Oxo acid + D-Alanine (R01344, EC 2.6.1.21). Catalysed by D-alanine transaminase: ACK8CO_16735.
D-Glutamine => D-Glutamate. D-Glutamine + H2O <=> D-Glutamate + Ammonia (R01579, EC 3.5.1.2). Catalysed by phosphoribosylformylglycinamidine synthase subunit PurQ / glutaminase: purQ (ACK8CO_02510).
D-Glutamate => UDP-N-acetylmuramoyl-L-alanyl-D-glutamate. ATP + UDP-N-acetylmuramoyl-L-alanine + D-Glutamate <=> ADP + Orthophosphate + UDP-N-acetylmuramoyl-L-alanyl-D-glutamate (R02783, EC 6.3.2.9). Catalysed by UDP-N-acetylmuramoylalanine--D-glutamate ligase: murD (ACK8CO_15930).
D-Glutamate => N-Acetyl-D-glutamate. D-Glutamate + Acetyl-CoA <=> N-Acetyl-D-glutamate + CoA (R13096, EC 2.3.1.-). Catalysed by D-glutamate N-acetyltransferase: dgcN (ACK8CO_16745).
N-Acetyl-D-glutamate <=> N-Acetyl-L-glutamate (R13097, EC 5.1.1.25). Catalysed by L-Ala-D/L-Glu epimerase / N-acetyl-D-glutamate racemase: dgcA (ACK8CO_16740).
L-Glutamate <=> D-Glutamate (R00260, EC 5.1.1.3). Catalysed by glutamate racemase: murI (ACK8CO_02155).
D-Phenylalanine <=> Phenylpyruvate. D-Phenylalanine + 2-Oxoglutarate <=> Phenylpyruvate + D-Glutamate (R01582, EC 2.6.1.21). Catalysed by D-alanine transaminase: ACK8CO_16735.
LL-2,6-Diaminoheptanedioate <=> meso-2,6-Diaminoheptanedioate (R02735, EC 5.1.1.7). Catalysed by diaminopimelate epimerase: dapF (ACK8CO_10035).
meso-2,6-Diaminoheptanedioate => L-Lysine. meso-2,6-Diaminoheptanedioate <=> L-Lysine + CO2 (R00451, EC 4.1.1.20). Catalysed by diaminopimelate decarboxylase: lysA (ACK8CO_16720).
D-Lysine => 6-Amino-2-oxohexanoate. D-Lysine + 2-Oxo acid <=> 6-Amino-2-oxohexanoate + D-Amino acid (R02851, EC 2.6.1.21). Catalysed by D-alanine transaminase: ACK8CO_16735.
